Galactolipids metabolism in an organism or community that the file does not name
Subsystem of bg11-EX_photon_e:478.046-treatment_7h_40.5Context_Model (extrevaro/e-merlin), a genome-scale metabolic model of an organism or community that the file does not name. It holds 23 reactions and 2 genes.
The model file names no subsystems; reactions are grouped by the subsystem or pathway that their identifiers have in BiGG, VMH, KEGG or MetaCyc, so a group may be only a fragment of its pathway.

reaction | equation | compartment | EC | gene rule | PMID
UDPgalactose 1,2-diacylglycerol 3-beta-D-galactosyltransferase (n-C16 0) | UDPgalactose + 1,2-Diacyl-sn-glycerol (dihexadecanoyl, n-C16:0) => H+ + 1,2-Diacyl-3-beta-D-galactosyl-sn-glycerol (n-C16) + UDP C9H11N2O12P2 | cytosol | - | SGL_RS09310 | -
Digalactosyldiacylglycerol synthase (n-C16 0) | UDPgalactose + 1,2-Diacyl-3-beta-D-galactosyl-sn-glycerol (n-C16) => Digalactosyl-diacylglycerol(n-C16) + UDP C9H11N2O12P2 | cytosol | - | SGL_RS09310 | -
UDPgalactose 1,2-diacylglycerol 3-beta-D-galactosyltransferase (n-C16 1) | UDPgalactose + 1,2-Diacyl-sn-glycerol (dihexadec-9-enoyl, n-C16:1) => H+ + UDP C9H11N2O12P2 + 1,2-Diacyl-3-beta-D-galactosyl-sn-glycerol (n-C16 1) | cytosol | - | SGL_RS09310 | -
Digalactosyldiacylglycerol synthase (n-C16 1) | UDPgalactose + 1,2-Diacyl-3-beta-D-galactosyl-sn-glycerol (n-C16 1) => Digalactosyl-diacylglycerol(n-C16 1) + UDP C9H11N2O12P2 | cytosol | - | SGL_RS09310 | -
UDPgalactose 1,2-diacylglycerol 3-beta-D-galactosyltransferase (n-C18 0) | UDPgalactose + 1,2-Diacyl-sn-glycerol (dioctadecanoyl, n-C18:0) => H+ + 1,2-Diacyl-3-beta-D-galactosyl-sn-glycerol (n-C18 0) + UDP C9H11N2O12P2 | cytosol | - | SGL_RS09310 | -
Digalactosyldiacylglycerol synthase (n-C18 0) | 1,2-Diacyl-3-beta-D-galactosyl-sn-glycerol (n-C18 0) + UDPgalactose => Digalactosyl-diacylglycerol(n-C18 0) + UDP C9H11N2O12P2 | cytosol | - | SGL_RS09310 | -
UDPgalactose 1,2-diacylglycerol 3-beta-D-galactosyltransferase (n-C18 1) | UDPgalactose + 1,2-Diacyl-sn-glycerol (dioctadec-11-enoyl, n-C18:1) => H+ + 1,2-Diacyl-3-beta-D-galactosyl-sn-glycerol (n-C18 1) + UDP C9H11N2O12P2 | cytosol | - | SGL_RS09310 | -
Digalactosyldiacylglycerol synthase (n-C18 1) | 1,2-Diacyl-3-beta-D-galactosyl-sn-glycerol (n-C18 1) + UDPgalactose => Digalactosyl-diacylglycerol(n-C18 1) + UDP C9H11N2O12P2 | cytosol | - | SGL_RS09310 | -
Phosphatidate phosphatase (n-C18 1) | H2O + 1,2-dioctadec-9-enoyl-sn-glycerol 3-phosphate => Phosphate + 1,2-Diacyl-sn-glycerol (dioctadec-9-enoyl, n-C18 1) | cytosol | - | SGL_RS14980 | -
UDPgalactose 1,2-diacylglycerol 3-beta-D-galactosyltransferase (n-C18 1) | UDPgalactose + 1,2-Diacyl-sn-glycerol (dioctadec-9-enoyl, n-C18 1) => H+ + 1,2-Diacyl-3-beta-D-galactosyl-sn-glycerol (n-C18 1) + UDP C9H11N2O12P2 | cytosol | - | SGL_RS09310 | -
Digalactosyldiacylglycerol synthase (n-C18 1) | 1,2-Diacyl-3-beta-D-galactosyl-sn-glycerol (n-C18 1) + UDPgalactose => Digalactosyl-diacylglycerol(n-C18 1) + UDP C9H11N2O12P2 | cytosol | - | SGL_RS09310 | -
Phosphatidate phosphatase (n-C18 2) | H2O + 1,2-dioctadec-9-12-dienoyl-sn-glycerol 3-phosphate => Phosphate + 1,2-Diacyl-sn-glycerol (dioctadec-9-12-dienoyl, n-C18 2) | cytosol | - | SGL_RS14980 | -
UDPgalactose 1,2-diacylglycerol 3-beta-D-galactosyltransferase (n-C18 2) | UDPgalactose + 1,2-Diacyl-sn-glycerol (dioctadec-9-12-dienoyl, n-C18 2) => H+ + 1,2-Diacyl-3-beta-D-galactosyl-sn-glycerol (n-C18 2) + UDP C9H11N2O12P2 | cytosol | - | SGL_RS09310 | -
Digalactosyldiacylglycerol synthase (n-C18 2) | 1,2-Diacyl-3-beta-D-galactosyl-sn-glycerol (n-C18 2) + UDPgalactose => Digalactosyl-diacylglycerol(n-C18 2) + UDP C9H11N2O12P2 | cytosol | - | SGL_RS09310 | -
Phosphatidate phosphatase (n-C18 3) | H2O + 1,2-dioctadec-6-9-12-trienoyl-sn-glycerol 3-phosphate => Phosphate + 1,2-Diacyl-sn-glycerol (dioctadec-6-9-12-trienoyl, n-C18 3) | cytosol | - | SGL_RS14980 | -
UDPgalactose 1,2-diacylglycerol 3-beta-D-galactosyltransferase (n-C18 3) | UDPgalactose + 1,2-Diacyl-sn-glycerol (dioctadec-6-9-12-trienoyl, n-C18 3) => H+ + 1,2-Diacyl-3-beta-D-galactosyl-sn-glycerol (n-C18 3) + UDP C9H11N2O12P2 | cytosol | - | SGL_RS09310 | -
Digalactosyldiacylglycerol synthase (n-C18 3) | 1,2-Diacyl-3-beta-D-galactosyl-sn-glycerol (n-C18 3) + UDPgalactose => Digalactosyl-diacylglycerol(n-C18 3) + UDP C9H11N2O12P2 | cytosol | - | SGL_RS09310 | -
Phosphatidate phosphatase (n-C18 3) | H2O + 1,2-dioctadec-9-12-15-trienoyl-sn-glycerol 3-phosphate => Phosphate + 1,2-Diacyl-sn-glycerol (dioctadec-9-12-15-trienoyl, n-C18 3) | cytosol | - | SGL_RS14980 | -
UDPgalactose 1,2-diacylglycerol 3-beta-D-galactosyltransferase (n-C18 3) | UDPgalactose + 1,2-Diacyl-sn-glycerol (dioctadec-9-12-15-trienoyl, n-C18 3) => H+ + 1,2-Diacyl-3-beta-D-galactosyl-sn-glycerol (n-C18 3) + UDP C9H11N2O12P2 | cytosol | - | SGL_RS09310 | -
Digalactosyldiacylglycerol synthase (n-C18 3) | 1,2-Diacyl-3-beta-D-galactosyl-sn-glycerol (n-C18 3) + UDPgalactose => Digalactosyl-diacylglycerol(n-C18 3) + UDP C9H11N2O12P2 | cytosol | - | SGL_RS09310 | -
Phosphatidate phosphatase (n-C18 4) | H2O + 1,2-dioctadec-6-9-12-15-tetraenoyl-sn-glycerol 3-phosphate => Phosphate + 1,2-Diacyl-sn-glycerol (dioctadec-6-9-12-15-tetraenoyl, n-C18 4) | cytosol | - | SGL_RS14980 | -
UDPgalactose 1,2-diacylglycerol 3-beta-D-galactosyltransferase (n-C18 4) | UDPgalactose + 1,2-Diacyl-sn-glycerol (dioctadec-6-9-12-15-tetraenoyl, n-C18 4) => H+ + 1,2-Diacyl-3-beta-D-galactosyl-sn-glycerol (n-C18 4) + UDP C9H11N2O12P2 | cytosol | - | SGL_RS09310 | -
Digalactosyldiacylglycerol synthase (n-C18 4) | 1,2-Diacyl-3-beta-D-galactosyl-sn-glycerol (n-C18 4) + UDPgalactose => Digalactosyl-diacylglycerol(n-C18 4) + UDP C9H11N2O12P2 | cytosol | - | SGL_RS09310 | -